Biotin metabolism in an organism or community that the file does not name
Subsystem of Pseudomonas_E_iridis_S37_bc32_testmultiplegenomes (TheMEMOLab/SalmonMicrobialGenomeAtlas_SMGA), a genome-scale metabolic model of an organism or community that the file does not name. It holds 6 reactions and 6 genes.

reaction | equation | compartment | EC | gene rule | PMID
8-amino-7-oxononanoate synthase | L-alanine + proton + Pimeloyl-CoA <-> 8-Amino-7-oxononanoate + Carbon dioxide + Coenzyme A | cytosol | 2.3.1.47 | Pseudomonas_E_iridis_S37_bc32__testmultiplegenomes.RAST.CDS.5547 | -
adenosylmethionine-8-amino-7-oxononanoate transaminase | 8-Amino-7-oxononanoate + S-Adenosyl-L-methionine <-> S-Adenosyl-4-methylthio-2-oxobutanoate + 7,8-Diaminononanoate | cytosol | 2.6.1.62 | Pseudomonas_E_iridis_S37_bc32__testmultiplegenomes.RAST.CDS.5434 | -
dethiobiotin synthase | ATP + Carbon dioxide + 7,8-Diaminononanoate -> ADP + Dethiobiotin + 3 proton + hydrogenphosphate | cytosol | 6.3.3.3 | Pseudomonas_E_iridis_S37_bc32__testmultiplegenomes.RAST.CDS.5550 | -
biotin-[acetyl-CoA-carboxylase] ligase, irreversible | Biotinyl-5-AMP + Diphosphate -> ATP + Biotin + proton | cytosol | - | Pseudomonas_E_iridis_S37_bc32__testmultiplegenomes.RAST.CDS.5629 | -
Holocarboxylase Synthestase (Biotin Protein Ligase) | Apocarboxylase (Lys residue) + Biotinyl-5-AMP -> AMP + Holocarboxylase (biotin covalent bound to Lys residue of apoC) + proton | cytosol | - | Pseudomonas_E_iridis_S37_bc32__testmultiplegenomes.RAST.CDS.5629 | -
biotin-carboxyl-carrier-protein:carbon-dioxide ligase (ADP-forming) | Holocarboxylase (biotin covalent bound to Lys residue of apoC) + ATP + Bicarbonate -> ADP + Carboxybiotin-carboxyl-carrier protein + proton + hydrogenphosphate | cytosol | - | Pseudomonas_E_iridis_S37_bc32__testmultiplegenomes.RAST.CDS.4296 and Pseudomonas_E_iridis_S37_bc32__testmultiplegenomes.RAST.CDS.5629 and Pseudomonas_E_iridis_S37_bc32__testmultiplegenomes.RAST.CDS.4295 | -